Butanoate metabolism in Streptococcus mutans ATCC 25175
Subsystem of AGORA2 Streptococcus mutans ATCC 25175, a genome-scale metabolic model of Streptococcus mutans ATCC 25175, version 2.01. It holds 6 reactions and 12 genes.

1. acetolactate decarboxylase (ACLDC), EC 4.1.1.5
   (S)-2-Acetolactate + proton → (R)-Acetoin + Carbon dioxide  (cytosol)
   Genes: g.31498.CDS.1070

2. acetoin dehydrogenase complex (ACTNDH), EC 2.3.1.190
   (R)-Acetoin + Coenzyme A + Nicotinamide adenine dinucleotide ⇌ Acetaldehyde + Acetyl-CoA + proton + Nicotinamide adenine dinucleotide - reduced  (cytosol)
   Genes: (g.31498.CDS.406 or g.31498.CDS.1224) and (g.31498.CDS.37 or g.31498.CDS.1601) and (g.31498.CDS.1513 or g.31498.CDS.68) and (g.31498.CDS.1550 or g.31498.CDS.947)

3. R R butanediol dehydrogenase (BTDD_RR), EC 1.1.1.4
   R R 2 3 Butanediol + Nicotinamide adenine dinucleotide ⇌ (R)-Acetoin + proton + Nicotinamide adenine dinucleotide - reduced  (cytosol)
   Genes: g.31498.CDS.1788

4. acyl-CoA dehydrogenase (butanoyl-CoA) (ACOAD1), EC 1.3.8.1
   crotonoyl-CoA(4-) + proton + Nicotinamide adenine dinucleotide - reduced ⇌ Butanoyl-CoA + Nicotinamide adenine dinucleotide  (cytosol)
   Genes: g.31498.CDS.601

5. succinate-semialdehyde dehydrogenase (NAD), reversible (SSALxr), EC 1.2.1.16, 1.2.1.24
   Water + Nicotinamide adenine dinucleotide + Succinic semialdehyde ⇌ 2 proton + Nicotinamide adenine dinucleotide - reduced + Succinate  (cytosol)
   Genes: g.31498.CDS.1288

6. succinate-semialdehyde dehydrogenase (NADP), reversible (SSALyr), EC 1.2.1.16
   Water + Nicotinamide adenine dinucleotide phosphate + Succinic semialdehyde ⇌ 2 proton + Nicotinamide adenine dinucleotide phosphate - reduced + Succinate  (cytosol)
   Genes: g.31498.CDS.1288